AGORA2 Campylobacter fetus subsp fetus 82 40: Cell wall biosynthesis
Organism: Campylobacter fetus subsp fetus 82 40
24 reactions and 16 genes.

reaction | equation | compartment | EC | gene rule | PMID
CDPEAS: R07384 | CMP + 2 proton + Plasmenylethanolamine ⇌ 1-Alkenyl-2-acylglycerol + CDP-ethanolamine(1-) | cytosol | - | g.1066.peg.302 | -
ETHAAL: Ethanolamine ammonia-lyase | Ethanolamine → Acetaldehyde + Ammonium | cytosol | 4.3.1.7 | g.1066.peg.546 | -
G1PACT: glucosamine-1-phosphate N-acetyltransferase | Acetyl-CoA + D-Glucosamine 1-phosphate → N-Acetyl-D-glucosamine 1-phosphate + Coenzyme A + proton | cytosol | 2.3.1.157 | 360106.6.727_5_4.peg | -
GLNSP1: glutamine synthetase (uaaAgld) | ATP + Ammonium + Undecaprenyl-diphospho-N-acetylmuramoyl-(N-acetylglucosamine)-L-alanyl-D-glutamyl-L-lysyl-D-alanyl-D-alanine → ADP + proton + hydrogenphosphate + Undecaprenyl-diphospho-N-acetylmuramoyl-(N-acetylglucosamine)-L-alanyl-D-glutaminyl-L-lysyl-D-alanyl-D-alanine | cytosol | 6.3.1.2 | g.1066.peg.552 | -
HDG3PACT: Hexadecanoyl(palmitoyl)-glycerol-3-phosphate O-acyltransferase | Glycerol 3-phosphate + fa6coa,Iso-C16:0 CoA Isohexadecanoyl-CoA ⇌ 1-hexadecanoyl-sn-glycerol 3-phosphate + Coenzyme A | cytosol | - | g.1066.peg.333 and g.1066.peg.650 | -
PGAMT: phosphoglucosamine mutase | D-Glucosamine 1-phosphate ⇌ D-Glucosamine 6-phosphate | cytosol | 5.4.2.10 | 360106.6.1670_3.peg | -
SGAT: Stearoyl-glycerol-3-phosphate O-acyltransferase | Glycerol 3-phosphate + Stearoyl-CoA (n-C18:0CoA) → 1-octadecanoyl-sn-glycerol 3-phosphate + Coenzyme A | cytosol | - | g.1066.peg.333 and g.1066.peg.650 | -
TDG3PACT: Tetradecanoyl-CoA(myristoyl)-glycerol-3-phosphate O-acyltransferase | Glycerol 3-phosphate + Tetradecanoyl-CoA (n-C14:0CoA) ⇌ 1-tetradecanoyl-sn-glycerol 3-phosphate + Coenzyme A | cytosol | - | g.1066.peg.650 and g.1066.peg.333 | -
TDPDRE: DTDP-4-Dehydrorhamnose 3, 5-Epimerase | dTDP-4-dehydro-6-deoxy-alpha-D-glucose(2-) → dTDP-4-dehydro-6-deoxy-L-mannose(2-) | cytosol | 5.1.3.13 | - | -
UAPGR: UDP-N-acetylenolpyruvoylglucosamine reductase | proton + Nicotinamide adenine dinucleotide phosphate - reduced + UDP-N-acetyl-3-O-(1-carboxyvinyl)-D-glucosamine → Nicotinamide adenine dinucleotide phosphate + UDP-N-acetylmuramate | cytosol | 1.1.1.158 | g.1066.peg.900 | -
UAMAS: UDP-N-acetylmuramoyl-L-alanine synthetase | L-alanine + ATP + UDP-N-acetylmuramate → ADP + proton + hydrogenphosphate + UDP-N-acetylmuramoyl-L-alanine | cytosol | 6.3.2.8 | g.1066.peg.1497 | -
UAMAGS: UDP-N-acetylmuramoyl-L-alanyl-D-glutamate synthetase | ATP + D-Glutamate + UDP-N-acetylmuramoyl-L-alanine → ADP + proton + hydrogenphosphate + UDP-N-acetylmuramoyl-L-alanyl-D-glutamate | cytosol | 6.3.2.9 | g.1066.peg.980 | -
UAAGDS: UDP-N-acetylmuramoyl-L-alanyl-D-glutamyl-meso-2,6-diaminopimelate synthetase | meso-2,6-Diaminoheptanedioate + ATP + UDP-N-acetylmuramoyl-L-alanyl-D-glutamate → ADP + proton + hydrogenphosphate + UDP-N-acetylmuramoyl-L-alanyl-D-gamma-glutamyl-meso-2,6-diaminopimelate | cytosol | 6.3.2.13 | g.1066.peg.1120 | -
UGMDDS: UDP-N-acetylmuramoyl-L-alanyl-D-glutamyl-meso-2,6-diaminopimeloyl-D-alanyl-D-alanine synthetase | D-Alanyl-D-alanine + ATP + UDP-N-acetylmuramoyl-L-alanyl-D-gamma-glutamyl-meso-2,6-diaminopimelate → ADP + proton + hydrogenphosphate + UDP-N-acetylmuramoyl-L-alanyl-D-glutamyl-meso-2,6-diaminopimeloyl-D-alanyl-D-alanine | cytosol | 6.3.2.15 | - | -
PAPPT3: phospho-N-acetylmuramoyl-pentapeptide-transferase (meso-2,6-diaminopimelate) | Undecaprenyl phosphate + UDP-N-acetylmuramoyl-L-alanyl-D-glutamyl-meso-2,6-diaminopimeloyl-D-alanyl-D-alanine → Undecaprenyl-diphospho-N-acetylmuramoyl-L-alanyl-D-glutamyl-meso-2,6-diaminopimeloyl-D-alanyl-D-alanine + UMP | cytosol | 2.7.8.13 | g.1066.peg.302 | -
UAGPT3: UDP-N-acetylglucosamine-N-acetylmuramyl-(pentapeptide)pyrophosphoryl-undecaprenol N-acetylglucosamine transferase | UDP-N-acetyl-alpha-D-glucosamine(2-) + Undecaprenyl-diphospho-N-acetylmuramoyl-L-alanyl-D-glutamyl-meso-2,6-diaminopimeloyl-D-alanyl-D-alanine → proton + Undecaprenyl-diphospho-N-acetylmuramoyl-(N-acetylglucosamine)-L-ala-D-glu-meso-2,6-diaminopimeloyl-D-ala-D-ala + UDP | cytosol | 2.4.1.227 | g.1066.peg.1658 | -
GLNSP3: glutamine synthetase (uaagmda) | ATP + Ammonium + Undecaprenyl-diphospho-N-acetylmuramoyl-(N-acetylglucosamine)-L-ala-D-glu-meso-2,6-diaminopimeloyl-D-ala-D-ala → ADP + proton + hydrogenphosphate + Undecaprenyl-diphospho-N-acetylmuramoyl-(N-acetylglucosamine)-L-alanyl-D-glutaminyl-meso-2,6-diaminopimeloyl-D-alanyl-D-alanine | cytosol | 6.3.1.2 | g.1066.peg.552 | -
PEPGLY: Peptidoglycan subunit synthesis | Peptidoglycan polymer (n-1 subunits) + proton + Undecaprenyl-diphospho-N-acetylmuramoyl-(N-acetylglucosamine)-L-ala-D-glu-meso-2,6-diaminopimeloyl-D-ala-D-ala → Peptidoglycan polymer (n subunits) + Carbon dioxide + Undecaprenyl diphosphate | cytosol | - | g.1066.peg.113 | -
UDCPDP: undecaprenyl-diphosphatase | Water + Undecaprenyl diphosphate → proton + hydrogenphosphate + Undecaprenyl phosphate | cytosol | 3.6.1.27 | g.1066.peg.119 | -
PAPPT2: phospho-N-acetylmuramoyl-pentapeptide-transferase (gamma-glutamate) | UDP-N-acetylmuramoyl-L-alanyl-gamma-D-glutamyl-L-lysyl-D-alanyl-D-alanine + Undecaprenyl phosphate → Undecaprenyl-diphospho-N-acetylmuramoyl-L-alanyl-gamma-D-glutamyl-L-lysyl-D-alanyl-D-alanine + UMP | cytosol | 2.7.8.13 | g.1066.peg.302 | -
UAGPT2: UDP-N-acetylglucosamine-N-acetylmuramyl-(pentapeptide)pyrophosphoryl-undecaprenol N-acetylglucosamine transferase | Undecaprenyl-diphospho-N-acetylmuramoyl-L-alanyl-gamma-D-glutamyl-L-lysyl-D-alanyl-D-alanine + UDP-N-acetyl-alpha-D-glucosamine(2-) → proton + Undecaprenyl-diphospho-N-acetylmuramoyl-(N-acetylglucosamine)-L-alanyl-gamma-D-glutamyl-L-lysyl-D-alanyl-D-alanine + UDP | cytosol | 2.4.1.227 | g.1066.peg.1658 | -
GLNSP2: glutamine synthetase (uaaGgla) | ATP + Ammonium + Undecaprenyl-diphospho-N-acetylmuramoyl-(N-acetylglucosamine)-L-alanyl-gamma-D-glutamyl-L-lysyl-D-alanyl-D-alanine → ADP + proton + hydrogenphosphate + Undecaprenyl-diphospho-N-acetylmuramoyl-(N-acetylglucosamine)-L-alanyl-D-isoglutaminyl-L-lysyl-D-alanyl-D-alanine | cytosol | 6.3.1.2 | g.1066.peg.552 | -
UDCPDPS: Undecaprenyl diphosphate synthase | Farnesyl diphosphate + 8 Isopentenyl diphosphate → 8 Diphosphate + Undecaprenyl diphosphate | cytosol | 2.5.1.31 | g.1066.peg.1347 | -
URFGTT | 2-Octaprenyl-6-methoxy-1,4-benzoquinone + S-Adenosyl-L-methionine → 2-Octaprenyl-3-methyl-6-methoxy-1,4-benzoquinone + S-Adenosyl-L-homocysteine + proton | cytosol | 2.1.1.- | 360106.6.251_13.peg | -

Genes: g.1066.peg.302, g.1066.peg.546, 360106.6.727_5_4.peg, g.1066.peg.552, g.1066.peg.333, g.1066.peg.650, g.1066.peg.113, 360106.6.1670_3.peg, g.1066.peg.1120, g.1066.peg.1658, g.1066.peg.980, g.1066.peg.1497, g.1066.peg.900, g.1066.peg.119, g.1066.peg.1347, 360106.6.251_13.peg